Tropane, piperidine and pyridine alkaloid biosynthesis in Sulcia muelleri (strain GWSS)
Subsystem of Path2Models BMID000000141135, a genome-scale metabolic model of Sulcia muelleri (strain GWSS). It holds 2 reactions and 2 genes.
The model assigns no subsystems; reactions are grouped by the KEGG pathway of their KEGG reaction, so a group may be only a fragment of its pathway. Arrows are two-way because the pipeline did not curate directions.

- 2-oxoglutarate + L-phenylalanine <=> keto-phenylpyruvate + L-glutamate in the intracellular. L-Phenylalanine:2-oxoglutarate aminotransferase (EC 2.6.1.1, 2.6.1.24, 2.6.1.42, 2.6.1.5, 2.6.1.57, 2.6.1.58, 2.6.1.60, 2.6.1.7, 2.6.1.9), encoded by SMGWSS_210 or MetaCyc_GHLI_208_MONOMER.
- pyruvate + L-phenylalanine <=> keto-phenylpyruvate + L-alanine zwitterion in the intracellular. L-phenylalanine:pyruvate aminotransferase (EC 2.6.1.58), encoded by SMGWSS_210.